Glycerophospholipid metabolism in Delftia acidovorans (strain DSM 14801 / SPH-1)
Subsystem of Path2Models BMID000000141822, a genome-scale metabolic model of Delftia acidovorans (strain DSM 14801 / SPH-1). It holds 23 reactions and 31 genes.
The model assigns no subsystems; reactions are grouped by the KEGG pathway of their KEGG reaction, so a group may be only a fragment of its pathway. Arrows are two-way because the pipeline did not curate directions.

1. CDP-diacylglycerol:L-serine 3-phosphatidyltransferase (MNXR58187_i), EC 2.7.8.8
   H(+) + CMP + 3-sn-phosphatidyl-L-serine <=> a CDP-diacylglycerol + L-serine  (intracellular)
   Genes: pssA or MetaCyc_GHK3_4934_MONOMER

2. CTP:phosphatidate cytidyltransferase (MNXR5890_i), EC 2.7.7.41
   H(+) + diphosphate(3-) + a CDP-diacylglycerol <=> H(+) + a 1,2-diacylglycerol-3-phosphate + CTP(3-)  (intracellular)
   Genes: DACI_RS24970 or MetaCyc_GHK3_5014_MONOMER

3. acyl-CoA:1-acyl-sn-glycerol-3-phosphate 2-O-acyltransferase (MNXR7806_i), EC 2.3.1.51
   a 1,2-diacylglycerol-3-phosphate + CoA <=> 1-acyl-sn-glycerol 3-phosphate + acyl-CoA  (intracellular)
   Genes: DACI_RS06530 or DACI_RS07945

4. acyl-CoA:sn-glycerol-3-phosphate 1-O-acyltransferase (MNXR6027_i), EC 2.3.1.15
   CoA + 1-acyl-sn-glycerol 3-phosphate <=> acyl-CoA + sn-glycerol 3-phosphate(2-)  (intracellular)
   Genes: plsY or plsX or MetaCyc_GHK3_5349_MONOMER

5. sn-Glycero-3-phosphoethanolamine glycerophosphohydrolase (MNXR2803_i), EC 3.1.4.2, 3.1.4.46
   H2O + sn-glycero-3-phosphoethanolamine zwitterion <=> H(+) + ethanolamine + sn-glycerol 3-phosphate(2-)  (intracellular)
   Genes: DACI_RS01175 or ugpQ or DACI_RS30565

6. L-1-phosphatidylethanolamine:L-serine phosphatidyltransferase (MNXR57369_i), EC 2.7.8.29
   ethanolamine + 3-sn-phosphatidyl-L-serine <=> sn-glycero-3-phosphoethanolamine zwitterion + L-serine  (intracellular)
   Genes: asd

7. Phosphatidylethanolamine 2-acylhydrolase (MNXR56216_i), EC 3.1.1.4
   H2O + sn-glycero-3-phosphoethanolamine zwitterion <=> H(+) + fatty acid anion + 1-acyl-sn-glycero-3-phosphoethanolamine  (intracellular)
   Genes: DACI_RS02805

8. Phosphatidylcholine 1-acylhydrolase (MNXR56256_i), EC 3.1.1.32
   H(+) + 2-acylglycerophosphocholine + fatty acid anion <=> H(+) + a 1,2-diacyl-sn-glycero-3-phosphocholine + H2O  (intracellular)
   Genes: DACI_RS02805 or MetaCyc_GHK3_559_MONOMER

9. Phosphatidylcholine 2-acylhydrolase (MNXR59236_i), EC 3.1.1.4
   H(+) + fatty acid anion + 1-acylglycerophosphocholine <=> H(+) + a 1,2-diacyl-sn-glycero-3-phosphocholine + H2O  (intracellular)
   Genes: DACI_RS02805

10. Phosphatidylserine 1-acylhydrolase (MNXR59587_i), EC 3.1.1.32
   H2O + 3-sn-phosphatidyl-L-serine <=> 2-acyl-sn-glycero-3-phosphoserine + fatty acid anion  (intracellular)
   Genes: DACI_RS02805

11. Phosphatidylethanolamine 1-acylhydrolase (MNXR56235_i), EC 3.1.1.32
   H2O + sn-glycero-3-phosphoethanolamine zwitterion <=> H(+) + fatty acid anion + 2-acyl-sn-glycero-3-phosphoethanolamine  (intracellular)
   Genes: DACI_RS02805 or MetaCyc_GHK3_559_MONOMER

12. Phsophatidyl-L-serine carboxy-lyase (MNXR56304_i), EC 4.1.1.65
   H(+) + 3-sn-phosphatidyl-L-serine <=> CO(2) + sn-glycero-3-phosphoethanolamine zwitterion  (intracellular)
   Genes: asd or MetaCyc_GHK3_603_MONOMER or MetaCyc_GHK3_4714_MONOMER

13. sn-Glycerol-3-phosphate:NAD+ 2-oxidoreductase (MNXR2438_i), EC 1.1.1.261, 1.1.1.8, 1.1.1.94
   H(+) + NADH(2-) + glycerone phosphate <=> sn-glycerol 3-phosphate(2-) + NAD(+)  (intracellular)
   Genes: DACI_RS09045

14. sn-Glycerol-3-phosphate:NADP+ 2-oxidoreductase (MNXR2439_i), EC 1.1.1.261, 1.1.1.94
   H(+) + NADPH + glycerone phosphate <=> NADP(+) + sn-glycerol 3-phosphate(2-)  (intracellular)
   Genes: DACI_RS09045 or MetaCyc_GHK3_1839_MONOMER

15. sn-Glycerol-3-phosphate:(acceptor) 2-oxidoreductase (MNXR55514_i), EC 1.1.5.3, 1.1.99.5
   H(+) + sn-glycerol 3-phosphate(2-) + FAD <=> H(+) + FADH2 + glycerone phosphate  (intracellular)
   Genes: DACI_RS05235 or DACI_RS05680

16. Phosphatidylglycerophosphate phosphohydrolase (MNXR56093_i), EC 3.1.3.27
   H2O + 3-(3-sn-phosphatidyl)-sn-glycerol 1-phosphate <=> sn-glycerol 3-phosphate(2-) + phosphate  (intracellular)
   Genes: DACI_RS03615 or MetaCyc_GHK3_727_MONOMER

17. sn-Glycero-3-phosphocholine glycerophosphohydrolase (MNXR2802_i), EC 3.1.4.2, 3.1.4.46
   H2O + L-alpha-glycerophosphocholine <=> H(+) + sn-glycerol 3-phosphate(2-) + choline  (intracellular)
   Genes: DACI_RS01175 or ugpQ or DACI_RS30565

18. CDP-diacylglycerol:sn-glycerol-3-phosphate 3-phosphatidyltransferase (MNXR1099_i), EC 2.7.8.5
   H(+) + CMP + 3-(3-sn-phosphatidyl)-sn-glycerol 1-phosphate <=> a CDP-diacylglycerol + sn-glycerol 3-phosphate(2-)  (intracellular)
   Genes: pgsA or MetaCyc_GHK3_2920_MONOMER

19. CDP-diacylglycerol:phosphatidylglycerol 3-phosphatidyltransferase (MNXR59314_i), EC 2.7.8.-, 2.7.8.5
   H(+) + CMP + a cardiolipin <=> a CDP-diacylglycerol + sn-glycerol 3-phosphate(2-)  (intracellular)
   Genes: cls or cls

20. R07390 (MNXR56282_i), EC 2.7.8.-
   alditol + a cardiolipin <=> 2 sn-glycerol 3-phosphate(2-)  (intracellular)
   Genes: cls or cls

21. ATP:1,2-diacylglycerol 3-phosphotransferase (MNXR1417_i), EC 2.7.1.107
   H(+) + a 1,2-diacylglycerol-3-phosphate + ADP <=> ATP + 1,2-diacyl-sn-glycerol  (intracellular)
   Genes: DACI_RS24615 or MetaCyc_GHK3_1745_MONOMER or MetaCyc_GHK3_2744_MONOMER or MetaCyc_GHK3_3872_MONOMER or MetaCyc_GHK3_4942_MONOMER

22. 1,2-diacyl-sn-glycerol 3-phosphate phosphohydrolase (MNXR4097_i), EC 3.1.3.4, 3.1.3.81
   1,2-diacyl-sn-glycerol + phosphate <=> a 1,2-diacylglycerol-3-phosphate + H2O  (intracellular)
   Genes: DACI_RS24615

23. CTP:1,2-diacyl-sn-glycerol 3-phosphotransferase (MNXR61271_i), EC 2.7.1.174
   H(+) + a 1,2-diacylglycerol-3-phosphate + CDP <=> 1,2-diacyl-sn-glycerol + CTP(3-)  (intracellular)
   Genes: DACI_RS24615

Genes: pssA, MetaCyc_GHK3_4934_MONOMER, DACI_RS06530, DACI_RS07945, plsY, plsX, MetaCyc_GHK3_5349_MONOMER, DACI_RS24615, MetaCyc_GHK3_1745_MONOMER, MetaCyc_GHK3_2744_MONOMER, MetaCyc_GHK3_3872_MONOMER, MetaCyc_GHK3_4942_MONOMER, DACI_RS02805, MetaCyc_GHK3_559_MONOMER, DACI_RS01175, ugpQ, DACI_RS30565, DACI_RS09045, MetaCyc_GHK3_1839_MONOMER, DACI_RS05235, DACI_RS05680, DACI_RS03615, MetaCyc_GHK3_727_MONOMER, DACI_RS24970, MetaCyc_GHK3_5014_MONOMER, asd, MetaCyc_GHK3_603_MONOMER, MetaCyc_GHK3_4714_MONOMER, pgsA, MetaCyc_GHK3_2920_MONOMER, cls